EMBL GEMs Faecalibacterium prausnitzii A2 165: genome-scale metabolic model of Faecalibacterium prausnitzii A2 165
Built automatically with CarveMe from the RefSeq genome (Machado et al. 2018, PMID 30192979).

The model has 1121 reactions, 868 metabolites and 461 genes. Metabolites by compartment: cytosol 620, periplasm 127, extracellular space 121.
The model file names no subsystems; reactions are grouped by the subsystem or pathway that their identifiers have in BiGG, VMH, KEGG or MetaCyc, so a group may be only a fragment of its pathway.

Subsystems (reactions, genes):
- Exchange and demand reactions: 123, 0
- Cell Envelope Biosynthesis: 106, 35
- Glycerophospholipid metabolism: 98, 11
- Nucleotide Salvage Pathway: 85, 41
- Transport, Inner Membrane: 74, 31
- Alternate Carbon Metabolism: 66, 61
- Cofactor and Prosthetic Group Biosynthesis: 59, 35
- Transport: 55, 63
- Transport, extracellular: 38, 14
- Membrane Lipid Metabolism: 36, 8
- Transport, Outer Membrane Porin: 28, 1
- Arginine and proline metabolism: 21, 18
- Purine and Pyrimidine Biosynthesis: 20, 18
- Tyrosine, Tryptophan, and Phenylalanine Metabolism: 20, 17
- Glycolysis / Gluconeogenesis: 19, 25
- Inorganic Ion Transport and Metabolism: 17, 6
- Valine, leucine, and isoleucine metabolism: 16, 10
- Methionine Metabolism: 12, 11
- Reactions with no subsystem: 12, 9
- Murein Recycling: 11, 6
- Threonine and Lysine Metabolism: 10, 11
- Histidine metabolism: 10, 9
- Murein Biosynthesis: 10, 4
- Alanine and Aspartate Metabolism: 7, 7
- Pentose phosphate pathway: 7, 6
- 4 hydroxyphenylacetate catabolism: 6, 1
- Pyruvate metabolism: 6, 6
- Folate Metabolism: 6, 4
- Vitamins and Cofactor Biosynthesis: 6, 4
- Citric Acid Cycle: 5, 4
- Carbohydrates and related molecules: 5, 1
- Cysteine Metabolism: 5, 5
- Amino Acid Metabolism: 5, 5
- Glycine and Serine Metabolism: 5, 7
- NAD Metabolism: 5, 4
- Transport, Outer Membrane: 4, 1
- Butanoate metabolism: 4, 1
- Lipids: 4, 1
- Methylglyoxal Metabolism: 4, 6
- Pyrimidine metabolism: 4, 4
- Galactose metabolism: 4, 3
- Amino acids and related molecules: 4, 4
- Oxidative Phosphorylation: 4, 2
- Central Metabolism: 4, 2
- Fatty Acid Degradation: 3, 3
- Nucleotide Metabolism: 3, 3
- Nucleotides: 3, 1
- Starch and sucrose metabolism: 3, 3
- Aromatic Compound degradation: 3, 1
- Polyprenyl Metabolism: 3, 2
- Fatty acid activation: 3, 2
- Anaplerotic Reactions: 3, 3
- PHAs Metabolism: 2, 1
- Tyrosine metabolism: 2, 1
- Thiamine metabolism: 2, 1
- Sulfur metabolism: 2, 0
- Folate biosynthesis: 2, 0
- Fatty Acid Metabolism: 2, 0
- Fructose and mannose metabolism: 2, 1
- Glutamate metabolism: 2, 2
- Glycine, serine, alanine, and threonine metabolism: 2, 2
- Biomass and maintenance functions: 2, 3
- ATP-driven transport: 2, 5
- Aromatic Compounds Degradation, B Ketoadipate pathway: 1, 0
- Benzoate degradation: 1, 1
- IMP Biosynthesis: 1, 1
- Glycerolipid metabolism: 1, 1
- Cellulose Metabolism: 1, 1
- Phosphate and sulfur: 1, 0
- Membrane bioenergetics: 1, 1
- Nitrite metabolism: 1, 1
- Nicotinate and nicotinamide metabolism: 1, 1
- Nitrate Reduction Pathway: 1, 0
- TCA cycle: 1, 1
- Propanoate metabolism: 1, 1
- Respiration: 1, 1
- Nucleotides and nucleic acids: 1, 1
- Starch metabolism: 1, 1
- Pyridoxine Metabolism: 1, 0
- Raffinose Metabolism: 1, 1
- Alternate Carbon source: 1, 1
- Secondary transporters: 1, 1
- Glycogen and sucrose metabolism: 1, 0
- Alanine, aspartate and glutamate metabolism: 1, 0
- SUCC transport: 1, 1
- FUM transport: 1, 0
- Tryptophan metabolism: 1, 2
- UREA CYCLE: 1, 0

Biomass reaction Biomass reaction: 0.000215957 10-Formyltetrahydrofolate + 0.497466 L-Alanine + 0.000215957 S-Adenosyl-L-methionine + 0.286451 L-Arginine + 0.233442 L-Asparagine + 0.233442 L-Aspartate + 52.4155 ATP + 0.00504062 Calcium + 0.00504062 Chloride + 0.000557809 Coenzyme A + 9.68419e-05 Co2+ + 0.129292 CTP + 0.000686609 Cu2+ + 0.0886878 L-Cysteine + 0.0253397 DATP + 0.0261638 DCTP + 0.0261638 DGTP + 0.0253397 DTTP + 0.000215957 Flavin adenine dinucleotide oxidized + 0.00650293 Fe2+ + 0.00756142 Fe3+ + 0.254849 L-Glutamine + 0.254849 L-Glutamate + 0.59329 Glycine + 0.208303 GTP + 47.0666 H2O + 0.0917461 L-Histidine + 0.281354 L-Isoleucine + 0.189029 Potassium + 0.436303 L-Leucine + 0.332324 L-Lysine + 0.148832 L-Methionine + 0.00840103 Magnesium + 0.000215957 5,10-Methylenetetrahydrofolate + 0.000669178 Mn2+ + 9.68419e-05 Menaquinol 8 + 0.00177318 Nicotinamide adenine dinucleotide + 0.000432883 Nicotinamide adenine dinucleotide phosphate + 0.179414 L-Phenylalanine + 0.214074 L-Proline + 0.000215957 Pyridoxal 5'-phosphate + 0.000215957 Riboflavin + 0.208977 L-Serine + 0.004201 Sulfate + 0.000215957 5,6,7,8-Tetrahydrofolate + 0.000215957 Thiamine diphosphate + 0.245675 L-Threonine + 0.0550478 L-Tryptophan + 0.133541 L-Tyrosine + 0.0968419 Undecaprenyl-diphospho-N-acetylmuramoyl-(N-acetylglucosamine)-L-ala-D-glu-meso-2,6-diaminopimeloyl-D-ala-D-ala + 0.139553 UTP + 0.409798 L-Valine + 0.000330231 Zinc => 52.2462 ADP + 52.2462 H+ + 52.242 Phosphate + 0.749462 Diphosphate